Pathway: C5-Branched dibasic acid metabolism - Dickeya fangzhongdai ND14b
KEGG pathway ced00660
Organism: Dickeya fangzhongdai ND14b (Prokaryotes > Bacteria > Enterobacteria > Dickeya)
Projected from a reference pathway through KEGG orthologs, so not all of it need apply to this organism.
Class: Metabolism > Carbohydrate metabolism

## Isoleucine biosynthesis, pyruvate => 2-oxobutanoate (module M00535, partly present)
1. Pyruvate => (R)-2-Methylmalate. Reaction R07399. No gene is listed for this step.
2. (R)-2-Methylmalate <=> 2-Methylmaleate. (R)-2-Methylmalate <=> 2-Methylmaleate + H2O (R03896, EC 4.2.1.35). Catalysed by 3-isopropylmalate/(R)-2-methylmalate dehydratase large subunit: LH89_15980; 3-isopropylmalate/(R)-2-methylmalate dehydratase small subunit: leuD (LH89_15975).
3. 2-Methylmaleate <=> D-erythro-3-Methylmalate. 2-Methylmaleate + H2O <=> D-erythro-3-Methylmalate (R03898, EC 4.2.1.35). Catalysed by 3-isopropylmalate/(R)-2-methylmalate dehydratase large subunit: LH89_15980; 3-isopropylmalate/(R)-2-methylmalate dehydratase small subunit: leuD.
4. D-erythro-3-Methylmalate <=> 2-Oxobutanoate. 2-Oxobutanoate + CO2 + NADH + H+ <=> D-erythro-3-Methylmalate + NAD+ (R00994, EC 1.1.1.85). Catalysed by 3-isopropylmalate dehydrogenase: LH89_15985.

## Further reactions
* Pyruvate => Parapyruvate. Parapyruvate <=> 2 Pyruvate (R00008, EC 4.1.3.17). Catalysed by 4-hydroxy-4-methyl-2-oxoglutarate aldolase: LH89_04325.
* Pyruvate => (S)-2-Acetolactate. (S)-2-Acetolactate + CO2 <=> 2 Pyruvate (R00226, EC 2.2.1.6). Catalysed by acetolactate synthase I/II/III large subunit: LH89_08970, LH89_13755, LH89_15930, LH89_16000; acetolactate synthase I/III small subunit: LH89_15925, ilvH (LH89_16005); acetolactate synthase II small subunit: ilvM (LH89_13760).
* (S)-2-Acetolactate => (R)-Acetoin. (S)-2-Acetolactate <=> (R)-Acetoin + CO2 (R02948, EC 4.1.1.5). Catalysed by acetolactate decarboxylase: LH89_08975.
* Itaconate <=> Itaconyl-CoA. ATP + Itaconate + CoA <=> ADP + Orthophosphate + Itaconyl-CoA (R02404, EC 6.2.1.5). Catalysed by succinyl-CoA synthetase alpha subunit: LH89_05840; succinyl-CoA synthetase beta subunit: sucC (LH89_05845).
